Butanoate metabolism - Staphylococcus aureus subsp. aureus T0131 (MRSA)
KEGG pathway sut00650
Organism: Staphylococcus aureus subsp. aureus T0131 (MRSA) (Prokaryotes > Bacteria > Bacilli > Staphylococcus)
Genes are placed on KEGG's reference pathway by orthology. The organism may not use every step.
Class: Metabolism > Carbohydrate metabolism

Reactions
Acetyl-CoA <=> Acetoacetyl-CoA. 2 Acetyl-CoA <=> CoA + Acetoacetyl-CoA (R00238, EC 2.3.1.9). Catalysed by acetyl-CoA C-acetyltransferase: SAT0131_00361, SAT0131_00636.
Acetoacetyl-CoA + Acetyl-CoA => (S)-3-Hydroxy-3-methylglutaryl-CoA. (S)-3-Hydroxy-3-methylglutaryl-CoA + CoA <=> Acetyl-CoA + H2O + Acetoacetyl-CoA (R01978, EC 2.3.3.10). Catalysed by hydroxymethylglutaryl-CoA synthase: SAT0131_02755.
4-Aminobutanoate <=> Succinate semialdehyde. 4-Aminobutanoate + 2-Oxoglutarate <=> Succinate semialdehyde + L-Glutamate (R01648, EC 2.6.1.19). Catalysed by 4-aminobutyrate aminotransferase: SAT0131_02836.
Succinate <=> Fumarate. Quinone + Succinate <=> Hydroquinone + Fumarate (R02164, EC 1.3.5.1). Catalysed by succinate dehydrogenase flavoprotein subunit: SAT0131_01191; succinate dehydrogenase iron-sulfur subunit: SAT0131_01192; succinate dehydrogenase cytochrome b subunit: SAT0131_01189.
Pyruvate => Acetyl-CoA. Acetyl-CoA + Formate <=> CoA + Pyruvate (R00212, EC 2.3.1.54). Catalysed by formate C-acetyltransferase: SAT0131_00212.
Pyruvate => (S)-2-Acetolactate. (S)-2-Acetolactate + CO2 <=> 2 Pyruvate (R00226, EC 2.2.1.6). Catalysed by acetolactate synthase I/II/III large subunit: SAT0131_02207, SAT0131_02383; acetolactate synthase I/III small subunit: SAT0131_02208.
(S)-2-Acetolactate => (R)-Acetoin. (S)-2-Acetolactate <=> (R)-Acetoin + CO2 (R02948, EC 4.1.1.5). Catalysed by acetolactate decarboxylase: SAT0131_02382, SAT0131_02833.
(R)-Acetoin <=> (R,R)-Butane-2,3-diol. (R,R)-Butane-2,3-diol + NAD+ <=> (R)-Acetoin + NADH + H+ (R02946, EC 1.1.1.4). Catalysed by meso-butanediol dehydrogenase / (S,S)-butanediol dehydrogenase / diacetyl reductase: SAT0131_00114.
Diacetyl => (R)-Acetoin. (R)-Acetoin + NAD+ <=> Diacetyl + NADH + H+ (R02855, EC 1.1.1.303). Catalysed by meso-butanediol dehydrogenase / (S,S)-butanediol dehydrogenase / diacetyl reductase: SAT0131_00114.
Diacetyl => (S)-Acetoin. Diacetyl + NADH + H+ <=> (S)-Acetoin + NAD+ (R09078, EC 1.1.1.304). Catalysed by meso-butanediol dehydrogenase / (S,S)-butanediol dehydrogenase / diacetyl reductase: SAT0131_00114.
(S)-Acetoin <=> (S,S)-Butane-2,3-diol. (S,S)-Butane-2,3-diol + NAD+ <=> (S)-Acetoin + NADH + H+ (R03707, EC 1.1.1.76). Catalysed by meso-butanediol dehydrogenase / (S,S)-butanediol dehydrogenase / diacetyl reductase: SAT0131_00114.
Pyruvate => Acetyl-CoA. 2 Reduced ferredoxin + Acetyl-CoA + CO2 + 2 H+ <=> 2 Oxidized ferredoxin + Pyruvate + CoA (R01196, EC 1.2.7.11). Catalysed by 2-oxoglutarate/2-oxoacid ferredoxin oxidoreductase subunit alpha: SAT0131_01345; 2-oxoglutarate/2-oxoacid ferredoxin oxidoreductase subunit beta: SAT0131_01346.
Butanal => Butanoyl-CoA. Butanal + CoA + NAD+ <=> Butanoyl-CoA + NADH + H+ (R01172, EC 1.2.1.10). Catalysed by acetaldehyde dehydrogenase / alcohol dehydrogenase: SAT0131_00138.
(S)-3-Hydroxybutanoyl-CoA <=> Acetoacetyl-CoA. (S)-3-Hydroxybutanoyl-CoA + NAD+ <=> Acetoacetyl-CoA + NADH + H+ (R01975, EC 1.1.1.35). Catalysed by 3-hydroxyacyl-CoA dehydrogenase: SAT0131_00219.
meso-2,3-Butanediol <=> (R)-Acetoin. meso-2,3-Butanediol + NAD+ <=> (R)-Acetoin + NADH + H+ (R10505, EC 1.1.1.-). Catalysed by meso-butanediol dehydrogenase / (S,S)-butanediol dehydrogenase / diacetyl reductase: SAT0131_00114.

Compounds on the reference map, across all species
Pyruvate; Acetyl-CoA; L-Glutamate; 2-Oxoglutarate; Succinate; Succinyl-CoA; Fumarate; Methanol; Butanoyl-CoA; Acetoacetate; Acetone; Succinate semialdehyde; Butanoic acid; Acetoacetyl-CoA; 4-Aminobutanoate; (S)-3-Hydroxy-3-methylglutaryl-CoA; (R)-Malate; Diacetyl; (R)-Acetoin; Crotonoyl-CoA; 4-Hydroxybutanoic acid; (R)-3-Hydroxybutanoate; (S)-3-Hydroxybutanoyl-CoA; Maleic acid; Butanal; (S)-Acetoin; Propan-2-ol; Vinylacetyl-CoA; Glutaconyl-1-CoA; Butanoylphosphate; 2-Hydroxyglutarate; (R,R)-Butane-2,3-diol; (S,S)-Butane-2,3-diol; 2-Hydroxyglutaryl-CoA; (R)-3-Hydroxybutanoyl-CoA; (R)-3-((R)-3-Hydroxybutanoyloxy)butanoate; (S)-2-Acetolactate; 1-Butanol; Poly-beta-hydroxybutyrate; 3-Butynoate; 3-Butyn-1-al; 3-Butyn-1-ol; 4-Hydroxybutyryl-CoA; Methyl acetate; meso-2,3-Butanediol; Propane; Butane

Related pathways
Glycolysis / Gluconeogenesis; Citrate cycle (TCA cycle); Alanine, aspartate and glutamate metabolism; Arginine and proline metabolism; Pyruvate metabolism; Vitamin B6 metabolism
